SRR9206290.asm1 (Gibbons-Lab/2021_microbiome_course_data): Exchange and demand reactions
Organism: an organism or community that the file does not name
242 reactions.

Boundary reactions, cytosol, leaves the system: P-Cresol; S-Adenosyl-4-methylthio-2-oxobutanoate; Lipoate (protein bound); Siroheme.
Boundary reactions, extracellular space, both ways: (S)-Propane-1,2-diol; 1,4-alpha-D-glucan; 2',3'-Cyclic AMP; 2',3'-Cyclic CMP; 2',3'-Cyclic GMP; 2',3'-Cyclic UMP; 2,5-diketo-D-gluconate; 2-Aminoethylphosphonate; 2-Dehydro-D-gluconate; N 2 methyl 3 5 dinitrophenyl 4 methyl 3 5 dinitroaniline; 2 methylpropanoic acid; 2-Phosphoglycolate; N N bis 3 5 dinitrotolyl amine; 3 AMP; 3 CMP; 3 methylbutanoic acid; 3 UMP; 4-Amino-5-hydroxymethyl-2-methylpyrimidine; 4-Hydroxy-benzyl alcohol; 4-Hydroxyphenylacetate; Trans 4 Hydroxy L proline; 4 Oxopentanoate; 5'-deoxyribose; 5-Methylthio-D-ribose; L-alanine-D-glutamate-meso-2,6-diaminoheptanedioate-D-alanine; L-alanine-D-glutamate-meso-2,6-diaminoheptanedioate; L-alanine-D-glutamate; L-alanine-L-glutamate; Alpha L Arabinan; L-Cysteate; 3 Hydroxy 10 phenyldecanoic acid; 3 Hydroxy 7 phenylheptanoic acid; 3 Hydroxy 6 phenylhexanoic acid; 3 Hydroxy 9 phenylnonanoic acid; 3 Hydroxy 8 phenyloctanoic acid; 3 Hydroxy 5 phenylpentanoic acic; 4-aminobenzoate-glutamate; L Arabinitol; Acetaldehyde; N-Acetyl-L-glutamate; R Acetoin; Acetamide; Adenine; D-Alanine; L-Alanine; Alginate 5 units of D mannuronate completelly acetylated; D-Allose; N-Acetyl-D-glucosamine(anhydrous)N-Acetylmuramic acid; D Arabinose; L-Arabinose; Alpha-L-Arabinan (3 subunits); L-Arginine; L-Asparagine; Arsenite; L-Aspartate; Biotin; Benzoate; Calcium; L-Carnosine; Cellobiose; Choline; Choline sulfate; Chsterol c; Citrate; Chloride; Carboxymycobactin T (R=8 carbon, final carbon is carboxyl group); CO2; Carbon monoxide; Coenzyme A; Co2+; L-Carnitine; Copper; L-Cysteine; 2,3-dihydroxybenzoate; DAMP; Decanoate (n-C10:0); DCMP; DGMP; DIMP C10H12N4O7P; Deoxyribose; DTMP; DUMP; 1-deoxy-D-xylulose; Enterochelin; Formaldehyde; Fe2+; Iron (Fe3+); Fe(III)dicitrate; 2-3-dihydroxybenzoylserine trimer-Fe-III; Ferrypyoverdine P putida KT2440 specific; Fe-enterobactin; Folate; D-Fructose; L-Fucose; Fumarate; Sn-Glycero-3-phosphocholine; Glycerophosphoglycerol; Glycerophosphoserine; Beta D-Galactose; D-Galactose; D-Galactarate; D-Galactonate; D Galactarate; Galactitol; D-Galacturonate; Glycolaldehyde; D-Glucose; D Gluconate; D-Glucuronate; L-Glutamine; L-Glutamate; Beta-1,3/1,4-glucan (Barley, n=4, Glc beta1->3,4 Glc); Beta-1,3/1,4-glucan (Barley, n=6, Glc beta1->3,4 Glc); Glycine; D-Glyceraldehyde; Glycine betaine; Glycerol 3-phosphate; Glycerol; Glycolate; Reduced glutathione; Guanine; Hydrogen; Hydrogen peroxide; H2O; Hydrogen sulfide; H+; Hydroxylamine; Bicarbonate; 3-[(3aS,4S,5R,7aS)-5-hydroxy-7a-methyl-1-oxo-octahydro-1H-indene-4-carboxylate; L-Histidine; Heptanoate; Hexanoate (n-C6:0); Isobutanol; L-Isoleucine; IMP; Indole; Myo-Inositol; Iron bound extracellular staphyloferrin A; Iron bound extracellular staphyloferrin B; Potassium; D-Lactate; L-Lactate; Lactose; L-Leucine; Lipoate; Laminaribiose; L-Lysine; L-Lyxose; M-Xylene; D-Malate.
Boundary reactions, extracellular space, both ways: L-Malate; Maltose; D-Mannose; Mannotetraose; Methanol; D-Methionine; L-Methionine; L methionine R oxide; L Methionine S oxide; Magnesium; Manganese; Molybdate; Methanesulfonate; Nitrogen; Ammonium; Nitrite; Nitrate; Nitric oxide; O2; Octadecenoate (n-C18:1); Octanoate (n-C8:0); Ornithine; Oxalate; P-methyltoluene; Phenylacetaldehyde; Phenethylamine; L-Phenylalanine; 10 Phenyldecanoic acid; 7 Phenylheptanoic acid; 6 Phenylhexanoic acid; Protoheme; 9 Phenylnonanoic acid; 8 Phenyloctanoic acid; 5 phenylvaleric acid; Phosphate; Pimelate; Diphosphate; L-Proline; L-Prolinylglycine; Pentanoate; Putrescine; Pyoverdine P putida specific; Raffinose; D-Ribose; Riboflavin C17H20N4O6; L-Rhamnose; Sulfur; Salicylate; Salmochelin-S4; Salmochelin-S4-Fe-III; D-Sorbitol; Selenate; D-Serine; L-Serine; Siroheme; Selenite; Sulfite; Sulfate; Spermidine; Staphyloferrin A; Staphyloferrin B; Succinate; Sucrose; D-tartrate; Taurine; Tetrathionate; Thiamin; L-Threonine; Thymine; 2 4 6 Trinitrotoluene; Toluene; Trehalose; L-Tryptophan; L-Tyrosine; UDP-N-acetyl-D-glucosamine; Undecaprenyl diphosphate; Undecaprenyl phosphate; Uracil; Urate; Urea; L-Valine; Xanthine; Xanthosine 5'-phosphate; Xylotriose; D-Xylose; Xylan (4 backbone units, 1 glcur side chain); Xylobiose; Zinc.